De Novo Triacylglycerol Biosynthesis TG(14:0/16:1(9Z)/20:4(5Z,8Z,11Z,14Z)) (SMP0016427, PW017302)

Organism: Homo sapiens
Category: Metabolite Pathway / Metabolic

Description
A triglyceride (TG, triacylglycerol, TAG, or triacylglyceride) is an ester derived from glycerol and three fatty acids. Triglycerides are the main constituents of body fat in humans and other animals, as well as vegetable fat. They are also present in the blood to enable the bidirectional transference of adipose fat and blood glucose from the liver, and are a major component of human skin oils. (Wikipedia) De novo biosynthesis of triglycerides is also known as the phosphatidic acid pathway, and it is mainly associated with the liver and adipose tissue. All membrane-localized enzymes are coloured dark green in the image. First, dihydroxyacetone phosphate (or glycerone phosphate) from glycolysis is used by the cytosolic enzyme glycerol-3-phosphate dehydrogenase [NAD(+)] to synthesize sn-glycerol 3-phosphate. Second, the mitochondrial outer membrane enzyme glycerol-3-phosphate acyltransferase esterifies an acyl-group to the sn-1 position of sn-glycerol 3-phosphate to form 1-acyl-sn-glycerol 3-phosphate (lysophosphatidic acid or LPA). The next three steps are localized to the endoplasmic reticulum membrane. The enzyme 1-acyl-sn-glycerol-3-phosphate acyltransferase converts LPA into phosphatidic acid (1,2-diacyl-sn-glycerol 3-phosphate) by esterifying an acyl-group to the sn-2 position of the glycerol backbone. Next, magnesium-dependent phosphatidate phosphatase catalyzes the conversion of phosphatidic acid into diacylglycerol. Last, the enzyme diacylglycerol O-acyltransferase synthesizes triacylglycerol from diacylglycerol and a fatty acyl-CoA.

Reactions and transport
1. NADH + Dihydroxyacetone phosphate + Hydrogen Ion => NAD + Glycerol 3-phosphate; catalysed by Glycerol-3-phosphate dehydrogenase [NAD(+)], cytoplasmic (GPD1)
2. Tetradecanoyl-CoA + Glycerol 3-phosphate => Coenzyme A + LPA(14:0/0:0); catalysed by Glycerol-3-phosphate acyltransferase 1, mitochondrial (GPAM)
3. LPA(14:0/0:0) + Palmitoleyl-CoA => Coenzyme A + PA(14:0/16:1(9Z)); catalysed by 1-acyl-sn-glycerol-3-phosphate acyltransferase alpha (AGPAT1)
4. Water + PA(14:0/16:1(9Z)) => DG(14:0/16:1(9Z)/0:0) + Phosphate; catalysed by Phosphatidate phosphatase LPIN1 (LPIN1)
5. Arachidonyl-CoA + DG(14:0/16:1(9Z)/0:0) => Coenzyme A + TG(14:0/16:1(9Z)/20:4(5Z,8Z,11Z,14Z)); catalysed by Diacylglycerol O-acyltransferase 1 (DGAT1)

Linked pathways
Glycolysis via Dihydroxyacetone phosphate

Proteins
Glycerol-3-phosphate acyltransferase 1, mitochondrial (GPAM, Q9HCL2); Glycerol-3-phosphate dehydrogenase [NAD(+)], cytoplasmic (GPD1, P21695); 1-acyl-sn-glycerol-3-phosphate acyltransferase alpha (AGPAT1, Q99943); Diacylglycerol O-acyltransferase 1 (DGAT1, O75907); Phosphatidate phosphatase LPIN1 (LPIN1, Q14693)

Metabolites
Arachidonyl-CoA; Coenzyme A; DG(14:0/16:1(9Z)/0:0); Dihydroxyacetone phosphate; Glycerol 3-phosphate; Hydrogen Ion; LPA(14:0/0:0); NAD; NADH; PA(14:0/16:1(9Z)); Palmitoleyl-CoA; Phosphate; TG(14:0/16:1(9Z)/20:4(5Z,8Z,11Z,14Z)); Tetradecanoyl-CoA; Water

References
PMID 18238778, PMID 21873652, PMID 16214399, PMID 8944226, PMID 24549054, PMID 7772607, PMID 14702039, PMID 17974005